Path2Models BMID000000142621: Lysine biosynthesis
Organism: Thermacetogenium phaeum (strain ATCC BAA-254 / DSM 12270 / PB)
16 reactions and 14 genes.
The model assigns no subsystems; reactions are grouped by the KEGG pathway of their KEGG reaction, so a group may be only a fragment of its pathway. Arrows are two-way because the pipeline did not curate directions.

reaction | equation | compartment | EC | gene rule | PMID
ATP:L-aspartate 4-phosphotransferase | ATP + L-aspartate(1-) <-> 4-phosphonato-L-aspartic acid(2-) + ADP | intracellular | 2.7.2.4 | Tph_c15530 | -
L-Aspartate-4-semialdehyde:NADP+ oxidoreductase (phosphorylating) | H(+) + 4-phosphonato-L-aspartic acid(2-) + NADPH <-> L-aspartate 4-semialdehyde + NADP(+) + phosphate | intracellular | 1.2.1.11 | Tph_c11450 | -
L-Homoserine:NAD+ oxidoreductase | H(+) + NADH(2-) + L-aspartate 4-semialdehyde <-> L-homoserine zwitterion + NAD(+) | intracellular | 1.1.1.3 | Tph_c15560 | -
L-homoserine:NADP+ oxidoreductase | H(+) + L-aspartate 4-semialdehyde + NADPH <-> L-homoserine zwitterion + NADP(+) | intracellular | 1.1.1.3 | Tph_c15560 | -
2,3,4,5-Tetrahydrodipicolinate:NADP+ oxidoreductase | H(+) + NADPH + (S)-2,3-dihydrodipicolinate <-> (S)-2,3,4,5-tetrahydrodipicolinate(2-) + NADP(+) | intracellular | 1.3.1.26 | Tph_c11420 | -
LL-2,6-diaminoheptanedioate:2-oxoglutarate aminotransferase | H(+) + H2O + (S)-2,3,4,5-tetrahydrodipicolinate(2-) + L-glutamate <-> 2-oxoglutarate + (2S,6S)-2,6-diaminopimelic acid dizwitterion | intracellular | 2.6.1.83 | Tph_c14370 | -
N-Succinyl-LL-2,6-diaminoheptanedioate amidohydrolase | succinate(2-) + (2S,6S)-2,6-diaminopimelic acid dizwitterion <-> N-(3-carboxylatopropionyl)-LL-2,6-diaminopimelate(2-) + H2O | intracellular | 3.5.1.18 | Tph_c17030 | -
LL-2,6-Diaminoheptanedioate 2-epimerase | (2S,6S)-2,6-diaminopimelic acid dizwitterion <-> meso-2,6-diaminopimelic acid dizwitterion | intracellular | 5.1.1.7 | Tph_c14380 | -
meso-2,6-diaminoheptanedioate carboxy-lyase (L-lysine-forming) | H(+) + meso-2,6-diaminopimelic acid dizwitterion <-> CO(2) + L-lysinium(1+) | intracellular | 4.1.1.20 | Tph_c15940 | -
UDP-N-acetylmuramoyl-L-alanyl-D-glutamate:(L)-meso-2,6-diaminoheptanedioate gamma-ligase (ADP-forming) | H(+) + UDP-N-acetylmuramoyl-L-alanyl-D-gamma-glutamyl-meso-2,6-diaminoheptanedioate(4-) + ADP + phosphate <-> ATP + meso-2,6-diaminopimelic acid dizwitterion + UDP-N-acetylmuramoyl-L-alanyl-D-glutamate(4-) | intracellular | 6.3.2.13 | Tph_c12590 | -
acetyl-CoA:2-oxoglutarate C-acetyltransferase (thioester-hydrolysing, carboxymethyl forming) | H2O + 2-oxoglutarate + acetyl-CoA(4-) <-> H(+) + (2R)-homocitrate + CoA | intracellular | 2.3.3.14, 4.1.3.21 | Tph_c09000 | -
2-Hydroxybutane-1,2,4-tricarboxylate hydro-lyase | H2O + but-1-ene-1,2,4-tricarboxylate <-> (2R)-homocitrate | intracellular | 4.2.1.114, 4.2.1.36, 4.2.1.79 | Tph_c09010 or Tph_c09020 | -
2,3,4,5-Tetrahydrodipicolinate:NAD+ oxidoreductase | H(+) + NADH(2-) + (S)-2,3-dihydrodipicolinate <-> (S)-2,3,4,5-tetrahydrodipicolinate(2-) + NAD(+) | intracellular | 1.3.1.26 | Tph_c11420 | -
L-aspartate-4-semialdehyde hydro-lyase [adding pyruvate and cyclizing; (2S,4S)-4-hydroxy-2,3,4,5-tetrahydrodipicolinate-forming] | pyruvate + L-aspartate 4-semialdehyde <-> H(+) + H2O + (4S)-4-hydroxy-2,3,4,5-tetrahydro-(2S)-dipicolinate | intracellular | 4.3.3.-, 4.3.3.7 | Tph_c11460 | -
UDP-N-acetylmuramoyl-L-alanyl-D-glutamyl-meso-2,6-diaminoheptanedioate:D-alanyl-D-alanine ligase(ADP-forming) | H(+) + UDP-N-acetylmuramoyl-L-alanyl-D-glutamyl-6-carboxy-L-lysyl-D-alanyl-D-alanine + ADP + phosphate <-> UDP-N-acetylmuramoyl-L-alanyl-D-gamma-glutamyl-meso-2,6-diaminoheptanedioate(4-) + ATP + D-alanyl-D-alanine | intracellular | 6.3.2.10, 6.3.2.15 | Tph_c12600 | -
Homoisocitrate hydro-lyase | H2O + but-1-ene-1,2,4-tricarboxylate <-> (1R,2S)-homoisocitrate | intracellular | 4.2.1.114, 4.2.1.36 | Tph_c09010 or Tph_c09020 | -

Genes: Tph_c15530, Tph_c11450, Tph_c15560, Tph_c14370, Tph_c12600, Tph_c11460, Tph_c11420, Tph_c17030, Tph_c14380, Tph_c15940, Tph_c09010, Tph_c09020, Tph_c09000, Tph_c12590